Fatty acid biosynthesis in Legionella longbeachae serogroup 1 (strain NSW150)
Subsystem of Path2Models BMID000000140243, a genome-scale metabolic model of Legionella longbeachae serogroup 1 (strain NSW150). It holds 45 reactions and 25 genes.
The model assigns no subsystems; reactions are grouped by the KEGG pathway of their KEGG reaction, so a group may be only a fragment of its pathway. Arrows are two-way because the pipeline did not curate directions.

1. Butyryl-[acyl-carrier protein]:malonyl-CoA C-acyltransferase(decarboxylating, oxoacyl- and enoyl-reducing and thioester-hydrolysing), EC 1.3.1.10
   H(+) + But-2-enoyl-[acyl-carrier protein] + NADPH <=> Butyryl-[acp] + NADP(+)  (intracellular)
   Genes: fabL [LLO_0519] or fabI [LLO_0314] or LLO_RS05360 [LLO_1044]
   KEGG R04430

2. butyryl-[acyl-carrier protein]:malonyl-[acyl-carrier-protein] C-acyltransferase (decarboxylating), EC 2.3.1.179, 2.3.1.180, 2.3.1.41, 2.3.1.85, 2.3.1.86
   CO(2) + 3-Oxohexanoyl-[acp] + holo-[acyl-carrier protein] <=> carboxyacetyl-[acyl-carrier protein] + Butyryl-[acp]  (intracellular)
   Genes: LLO_RS02710 [LLO_0522] or fabF [LLO_1485] or LLO_RS02715 [LLO_0523]
   KEGG R04952

3. Butyryl-[acyl-carrier protein]:malonyl-CoA C-acyltransferase(decarboxylating, oxoacyl- and enoyl-reducing), EC 1.3.1.9, 2.3.1.86
   H(+) + NADH(2-) + But-2-enoyl-[acyl-carrier protein] <=> Butyryl-[acp] + NAD(+)  (intracellular)
   Genes: fabI [LLO_0314] or LLO_RS05360 [LLO_1044] or fabL [LLO_0519]
   KEGG R04429

4. R07765, EC 1.3.1.93
   H(+) + NADH(2-) + (2E)-Octadecenoyl-[acp] <=> Octadecanoyl-[acyl-carrier protein] + NAD(+)  (intracellular)
   Genes: fabI [LLO_0314] or LLO_RS05360 [LLO_1044]
   KEGG R07765

5. Acyl-[acyl-carrier-protein],hydrogen-donor:oxygen oxidoreductase, EC 1.14.19.2
   Oleoyl-[acyl-carrier protein] + 2 H2O + an oxidized electron acceptor <=> Octadecanoyl-[acyl-carrier protein] + AH2 + dioxygen  (intracellular)
   Genes: LLO_RS02150 [LLO_0417] or LLO_RS10780 [LLO_2117] or LLO_RS11645 [LLO_2291]
   KEGG R03370

6. Hexadecanoyl-[acyl-carrier protein]:malonyl-CoA C-acyltransferase(decarboxylating, oxoacyl- and enoyl-reducing), EC 1.3.1.9, 2.3.1.86
   H(+) + NADH(2-) + trans-Hexadec-2-enoyl-[acp] <=> NAD(+) + palmitoyl-[acyl-carrier protein]  (intracellular)
   Genes: fabI [LLO_0314] or LLO_RS05360 [LLO_1044] or fabL [LLO_0519]
   KEGG R04969

7. Hexadecanoyl-[acyl-carrier protein:malonyl-CoA C-acyltransferase(decarboxylating, oxoacyl- and enoyl-reducing and thioester-hydrolysing), EC 1.3.1.10, 2.3.1.85
   H(+) + trans-Hexadec-2-enoyl-[acp] + NADPH <=> NADP(+) + palmitoyl-[acyl-carrier protein]  (intracellular)
   Genes: fabL [LLO_0519] or fabI [LLO_0314] or LLO_RS05360 [LLO_1044]
   KEGG R04970

8. R07762, EC 2.3.1.179, 2.3.1.199, 2.3.1.41
   CO(2) + 3-Oxostearoyl-[acp] + holo-[acyl-carrier protein] <=> carboxyacetyl-[acyl-carrier protein] + palmitoyl-[acyl-carrier protein]  (intracellular)
   Genes: LLO_RS02710 [LLO_0522] or fabF [LLO_1485] or LLO_RS02715 [LLO_0523]
   KEGG R07762

9. Acyl-[acyl-carrier-protein]:malonyl-[acyl-carrier-protein] C-acyltransferase (decarboxylating), EC 2.3.1.179, 2.3.1.180, 2.3.1.41, 2.3.1.85, 2.3.1.86
   acetyl-[acyl-carrier protein] + carboxyacetyl-[acyl-carrier protein] <=> acetoacetyl-[acyl-carrier protein] + CO(2) + holo-[acyl-carrier protein]  (intracellular)
   Genes: LLO_RS02825 [LLO_0544] or LLO_RS07585 [LLO_1481] or LLO_RS13195 [LLO_2604] or LLO_RS13220 [LLO_2609] or LLO_RS02715 [LLO_0523] or LLO_RS02710 [LLO_0522] or fabF [LLO_1485]
   KEGG R04355

10. acetyl-CoA:[acyl-carrier-protein] S-acetyltransferase, EC 2.3.1.179, 2.3.1.180, 2.3.1.38, 2.3.1.41, 2.3.1.85, 2.3.1.86
   CoA + acetyl-[acyl-carrier protein] <=> acetyl-CoA(4-) + holo-[acyl-carrier protein]  (intracellular)
   Genes: LLO_RS02825 [LLO_0544] or LLO_RS07585 [LLO_1481] or LLO_RS13195 [LLO_2604] or LLO_RS13220 [LLO_2609]
   KEGG R01624

11. Tetradecanoyl-[acyl-carrier protein]:malonyl-[acyl-carrier-protein] C-acyltransferase (decarboxylating), EC 2.3.1.179, 2.3.1.180, 2.3.1.41, 2.3.1.85, 2.3.1.86
   CO(2) + 3-oxopalmitoyl-[acyl-carrier protein] + holo-[acyl-carrier protein] <=> carboxyacetyl-[acyl-carrier protein] + myristoyl-[acyl-carrier protein]  (intracellular)
   Genes: LLO_RS02710 [LLO_0522] or fabF [LLO_1485] or LLO_RS02715 [LLO_0523]
   KEGG R04968

12. dodecanoyl-[acyl-carrier-protein]:malonyl-[acyl-carrier-protein] C-acyltransferase (decarboxylating), EC 2.3.1.179, 2.3.1.180, 2.3.1.41, 2.3.1.85, 2.3.1.86
   CO(2) + 3-Oxotetradecanoyl-[acp] + holo-[acyl-carrier protein] <=> carboxyacetyl-[acyl-carrier protein] + a dodecanoyl-[acp]  (intracellular)
   Genes: LLO_RS02710 [LLO_0522] or fabF [LLO_1485] or LLO_RS02715 [LLO_0523]
   KEGG R04726

13. Dodecanoyl-[acyl-carrier protein]: malonyl-CoA C-acyltransferase(decarboxylating, oxoacyl- and enoyl-reducing and thioester-hydrolysing), EC 1.3.1.10, 2.3.1.85
   H(+) + trans-Dodec-2-enoyl-[acp] + NADPH <=> NADP(+) + a dodecanoyl-[acp]  (intracellular)
   Genes: fabL [LLO_0519] or fabI [LLO_0314] or LLO_RS05360 [LLO_1044]
   KEGG R04725

14. Dodecanoyl-[acyl-carrier protein]:malonyl-CoA C-acyltransferase(decarboxylating, oxoacyl- and enoyl-reducing), EC 1.3.1.9, 2.3.1.86
   H(+) + NADH(2-) + trans-Dodec-2-enoyl-[acp] <=> a dodecanoyl-[acp] + NAD(+)  (intracellular)
   Genes: fabI [LLO_0314] or LLO_RS05360 [LLO_1044] or fabL [LLO_0519]
   KEGG R04724

15. Dodecanoyl-[acyl-carrier-protein] hydrolase, EC 3.1.2.14, 3.1.2.21
   H2O + a dodecanoyl-[acp] <=> H(+) + laurate + holo-[acyl-carrier protein]  (intracellular)
   KEGG R04014

16. Decanoyl-[acyl-carrier protein]:malonyl-[acyl-carrier-protein] C-acyltransferase (decarboxylating), EC 2.3.1.179, 2.3.1.180, 2.3.1.41, 2.3.1.85, 2.3.1.86
   CO(2) + 3-Oxododecanoyl-[acp] + holo-[acyl-carrier protein] <=> decanoyl-[acyl-carrier protein] + carboxyacetyl-[acyl-carrier protein]  (intracellular)
   Genes: LLO_RS02710 [LLO_0522] or fabF [LLO_1485] or LLO_RS02715 [LLO_0523]
   KEGG R04963

17. Decanoyl-[acyl-carrier protein]:malonyl-CoA C-acyltransferase(decarboxylating, oxoacyl- and enoyl-reducing and thioester-hydrolysing), EC 1.3.1.10, 2.3.1.85
   H(+) + trans-Dec-2-enoyl-[acp] + NADPH <=> decanoyl-[acyl-carrier protein] + NADP(+)  (intracellular)
   Genes: fabL [LLO_0519] or fabI [LLO_0314] or LLO_RS05360 [LLO_1044]
   KEGG R04962

18. Decanoyl-[acyl-carrier protein]:malonyl-CoA C-acyltransferase(decarboxylating, oxoacyl- and enoyl-reducing), EC 1.3.1.9, 2.3.1.86
   H(+) + NADH(2-) + trans-Dec-2-enoyl-[acp] <=> decanoyl-[acyl-carrier protein] + NAD(+)  (intracellular)
   Genes: fabI [LLO_0314] or LLO_RS05360 [LLO_1044] or fabL [LLO_0519]
   KEGG R04961

19. Tetradecanoyl-[acyl-carrier protein]:malonyl-CoA C-acyltransferase(decarboxylating, oxoacyl- and enoyl-reducing), EC 1.3.1.9, 2.3.1.86
   H(+) + NADH(2-) + trans-Tetradec-2-enoyl-[acp] <=> myristoyl-[acyl-carrier protein] + NAD(+)  (intracellular)
   Genes: fabI [LLO_0314] or LLO_RS05360 [LLO_1044] or fabL [LLO_0519]
   KEGG R04966

20. Tetradecanoyl-[acyl-carrier protein]:malonyl-CoA C-acyltransferase(decarboxylating, oxoacyl- and enoyl-reducing and thioester-hydrolysing), EC 1.3.1.10, 2.3.1.85
   H(+) + trans-Tetradec-2-enoyl-[acp] + NADPH <=> NADP(+) + myristoyl-[acyl-carrier protein]  (intracellular)
   Genes: fabL [LLO_0519] or fabI [LLO_0314] or LLO_RS05360 [LLO_1044]
   KEGG R04967

21. Octanoyl-[acyl-carrier protein]:malonyl-CoA C-acyltransferase(decarboxylating, oxoacyl- and enoyl-reducing and thioester-hydrolysing), EC 1.3.1.10, 2.3.1.85
   H(+) + trans-Oct-2-enoyl-[acp] + NADPH <=> NADP(+) + octanoyl-[acyl-carrier protein]  (intracellular)
   Genes: fabL [LLO_0519] or fabI [LLO_0314] or LLO_RS05360 [LLO_1044]
   KEGG R04959

22. Hexanoyl-[acyl-carrier protein]:oxoacyl- and enoyl-reducing and thioester-hydrolysing), EC 1.3.1.10, 2.3.1.85
   H(+) + trans-Hex-2-enoyl-[acp] + NADPH <=> Hexanoyl-[acp] + NADP(+)  (intracellular)
   Genes: fabL [LLO_0519] or fabI [LLO_0314] or LLO_RS05360 [LLO_1044]
   KEGG R04956

23. hexanoyl-[acyl-carrier protein]:malonyl-[acyl-carrier-protein] C-acyltransferase (decarboxylating), EC 2.3.1.179, 2.3.1.180, 2.3.1.41, 2.3.1.85, 2.3.1.86
   CO(2) + 3-Oxooctanoyl-[acp] + holo-[acyl-carrier protein] <=> carboxyacetyl-[acyl-carrier protein] + Hexanoyl-[acp]  (intracellular)
   Genes: LLO_RS02710 [LLO_0522] or fabF [LLO_1485] or LLO_RS02715 [LLO_0523]
   KEGG R04957

24. Hexanoyl-[acyl-carrier protein]:malonyl-CoA C-acyltransferase(decarboxylating, oxoacyl- and enoyl-reducing), EC 1.3.1.9, 2.3.1.86
   H(+) + NADH(2-) + trans-Hex-2-enoyl-[acp] <=> Hexanoyl-[acp] + NAD(+)  (intracellular)
   Genes: fabI [LLO_0314] or LLO_RS05360 [LLO_1044] or fabL [LLO_0519]
   KEGG R04955

25. Octanoyl-[acyl-carrier protein]:malonyl-CoA C-acyltransferase(decarboxylating, oxoacyl- and enoyl-reducing), EC 1.3.1.9, 2.3.1.86
   H(+) + NADH(2-) + trans-Oct-2-enoyl-[acp] <=> NAD(+) + octanoyl-[acyl-carrier protein]  (intracellular)
   Genes: fabI [LLO_0314] or LLO_RS05360 [LLO_1044] or fabL [LLO_0519]
   KEGG R04958

26. Octanoyl-[acyl-carrier protein]:malonyl-[acyl-carrier-protein] C-acyltransferase (decarboxylating), EC 2.3.1.179, 2.3.1.180, 2.3.1.41, 2.3.1.85, 2.3.1.86
   CO(2) + 3-Oxodecanoyl-[acp] + holo-[acyl-carrier protein] <=> carboxyacetyl-[acyl-carrier protein] + octanoyl-[acyl-carrier protein]  (intracellular)
   Genes: LLO_RS02710 [LLO_0522] or fabF [LLO_1485] or LLO_RS02715 [LLO_0523]
   KEGG R04960

27. Malonyl-CoA:[acyl-carrier-protein] S-malonyltransferase, EC 2.3.1.0, 2.3.1.39, 2.3.1.85, 2.3.1.86
   CoA + carboxyacetyl-[acyl-carrier protein] <=> malonyl-CoA(5-) + holo-[acyl-carrier protein]  (intracellular)
   Genes: fabD [LLO_1482]
   KEGG R01626

28. Acetyl-CoA:carbon-dioxide ligase (ADP-forming), EC 6.4.1.2
   H(+) + malonyl-CoA(5-) + ADP + phosphate <=> acetyl-CoA(4-) + ATP + bicarbonate  (intracellular)
   Genes: LLO_RS10535 [LLO_2068] or accD [LLO_2342] or accB [LLO_2724] or accC [LLO_2725]
   KEGG R00742

29. R07763, EC 1.1.1.100
   H(+) + 3-Oxostearoyl-[acp] + NADPH <=> 3-Hydroxyoctadecanoyl-[acp] + NADP(+)  (intracellular)
   Genes: fabG [LLO_1483] or LLO_RS13215 [LLO_2608]
   KEGG R07763

30. R07764, EC 4.2.1.134
   H2O + (2E)-Octadecenoyl-[acp] <=> 3-Hydroxyoctadecanoyl-[acp]  (intracellular)
   Genes: fabZ [LLO_2685]
   KEGG R07764

31. (3R)-3-Hydroxypalmitoyl-[acyl-carrier-protein]:NADP+ oxidoreductase, EC 1.1.1.100, 2.3.1.85, 2.3.1.86
   H(+) + 3-oxopalmitoyl-[acyl-carrier protein] + NADPH <=> (3R)-3-Hydroxypalmitoyl-[acyl-carrier protein] + NADP(+)  (intracellular)
   Genes: fabG [LLO_1483] or LLO_RS13215 [LLO_2608]
   KEGG R04543

32. (3R)-3-Hydroxypalmitoyl-[acyl-carrier-protein] hydro-lyase, EC 2.3.1.85, 2.3.1.86, 4.2.1.59, 4.2.1.61
   H2O + trans-Hexadec-2-enoyl-[acp] <=> (3R)-3-Hydroxypalmitoyl-[acyl-carrier protein]  (intracellular)
   Genes: fabZ [LLO_2685]
   KEGG R04544

33. (3R)-3-Hydroxytetradecanoyl-[acyl-carrier-protein]:NADP+ oxidoreductase, EC 1.1.1.100, 2.3.1.85, 2.3.1.86
   H(+) + 3-Oxotetradecanoyl-[acp] + NADPH <=> (3R)-3-Hydroxytetradecanoyl-[acyl-carrier protein] + NADP(+)  (intracellular)
   Genes: fabG [LLO_1483] or LLO_RS13215 [LLO_2608]
   KEGG R04566

34. (3R)-3-Hydroxypalmitoyl-[acyl-carrier-protein] hydro-lyase, EC 2.3.1.85, 2.3.1.86, 4.2.1.59, 4.2.1.61
   H2O + trans-Tetradec-2-enoyl-[acp] <=> (3R)-3-Hydroxytetradecanoyl-[acyl-carrier protein]  (intracellular)
   Genes: fabZ [LLO_2685]
   KEGG R04568

35. (3R)-3-Hydroxydodecanoyl-[acyl-carrier-protein]:NADP+ oxidoreductase, EC 1.1.1.100, 2.3.1.85, 2.3.1.86
   H(+) + 3-Oxododecanoyl-[acp] + NADPH <=> (R)-3-Hydroxydodecanoyl-[acp] + NADP(+)  (intracellular)
   Genes: fabG [LLO_1483] or LLO_RS13215 [LLO_2608]
   KEGG R04964

36. (3R)-3-Hydroxybutanoyl-[acyl-carrier-protein] hydro-lyase, EC 2.3.1.85, 2.3.1.86, 4.2.1.58, 4.2.1.59, 4.2.1.60, 4.2.1.61
   H2O + trans-Dodec-2-enoyl-[acp] <=> (R)-3-Hydroxydodecanoyl-[acp]  (intracellular)
   Genes: fabZ [LLO_2685]
   KEGG R04965

37. (3R)-3-Hydroxydecanoyl-[acyl-carrier-protein]:NADP+ oxidoreductase, EC 1.1.1.100, 2.3.1.85, 2.3.1.86
   H(+) + 3-Oxodecanoyl-[acp] + NADPH <=> (3R)-3-Hydroxydecanoyl-[acyl-carrier protein] + NADP(+)  (intracellular)
   Genes: fabG [LLO_1483] or LLO_RS13215 [LLO_2608]
   KEGG R04534

38. (3R)-3-Hydroxybutanoyl-[acyl-carrier-protein] hydro-lyase, EC 2.3.1.85, 2.3.1.86, 4.2.1.58, 4.2.1.59, 4.2.1.60, 4.2.1.61
   H2O + trans-Dec-2-enoyl-[acp] <=> (3R)-3-Hydroxydecanoyl-[acyl-carrier protein]  (intracellular)
   Genes: fabZ [LLO_2685]
   KEGG R04535

39. (3R)-3-Hydroxyoctanoyl-[acyl-carrier-protein]:NADP+ oxidoreductase, EC 1.1.1.100, 2.3.1.85, 2.3.1.86
   H(+) + 3-Oxooctanoyl-[acp] + NADPH <=> (3R)-3-Hydroxyoctanoyl-[acyl-carrier protein] + NADP(+)  (intracellular)
   Genes: fabG [LLO_1483] or LLO_RS13215 [LLO_2608]
   KEGG R04536

40. (3R)-3-Hydroxybutanoyl-[acyl-carrier-protein] hydro-lyase, EC 2.3.1.85, 2.3.1.86, 4.2.1.58, 4.2.1.59, 4.2.1.61
   H2O + trans-Oct-2-enoyl-[acp] <=> (3R)-3-Hydroxyoctanoyl-[acyl-carrier protein]  (intracellular)
   Genes: fabZ [LLO_2685]
   KEGG R04537

41. (3R)-3-Hydroxyhexanoyl-[acyl-carrier-protein]:NADP+ oxidoreductase, EC 1.1.1.100, 2.3.1.85, 2.3.1.86
   H(+) + 3-Oxohexanoyl-[acp] + NADPH <=> (R)-3-Hydroxyhexanoyl-[acp] + NADP(+)  (intracellular)
   Genes: fabG [LLO_1483] or LLO_RS13215 [LLO_2608]
   KEGG R04953

42. (3R)-3-Hydroxybutanoyl-[acyl-carrier-protein] hydro-lyase, EC 2.3.1.85, 2.3.1.86, 4.2.1.58, 4.2.1.59
   H2O + trans-Hex-2-enoyl-[acp] <=> (R)-3-Hydroxyhexanoyl-[acp]  (intracellular)
   Genes: fabZ [LLO_2685]
   KEGG R04954

43. (3R)-3-Hydroxybutanoyl-[acyl-carrier protein]:NADP+ oxidoreductase, EC 1.1.1.100, 2.3.1.85, 2.3.1.86
   H(+) + acetoacetyl-[acyl-carrier protein] + NADPH <=> NADP(+) + (3R)-3-Hydroxybutanoyl-[acyl-carrier protein]  (intracellular)
   Genes: fabG [LLO_1483] or LLO_RS13215 [LLO_2608]
   KEGG R04533

44. (3R)-3-Hydroxybutanoyl-[acyl-carrier-protein] hydro-lyase, EC 4.2.1.58, 4.2.1.59
   H2O + But-2-enoyl-[acyl-carrier protein] <=> (3R)-3-Hydroxybutanoyl-[acyl-carrier protein]  (intracellular)
   Genes: fabZ [LLO_2685]
   KEGG R04428

45. Palmitate:CoA ligase (AMP-forming), EC 6.2.1.12, 6.2.1.3
   diphosphate(3-) + AMP + palmitoyl-CoA <=> palmitate + CoA + ATP  (intracellular)
   Genes: LLO_RS07790 [LLO_1522] or LLO_RS13205 [LLO_2606] or MetaCyc_GJAR_2799_MONOMER or MetaCyc_GJAR_2800_MONOMER
   KEGG R01280

Genes: fabL, fabI, LLO_RS05360, fabZ, LLO_RS02710, fabF, LLO_RS02715, fabG, LLO_RS13215, LLO_RS02825, LLO_RS07585, LLO_RS13195, LLO_RS13220, fabD, LLO_RS07790, LLO_RS13205, MetaCyc_GJAR_2799_MONOMER, MetaCyc_GJAR_2800_MONOMER, LLO_RS10535, accD, accB, accC, LLO_RS02150, LLO_RS10780, LLO_RS11645